yeastGEM (demilappa/WorkshopTest1): Histidine metabolism
Organism: an organism or community that the file does not name
9 reactions and 8 genes.
The model file names no subsystems; reactions are grouped by the subsystem or pathway that their identifiers have in BiGG, VMH, KEGG or MetaCyc, so a group may be only a fragment of its pathway.

1. ATP phosphoribosyltransferase, EC 2.4.2.17
   ATP + PRPP → 5-phosphoribosyl-ATP + diphosphate  (cytoplasm)
   Genes: HIS1 [YER055C]
   KEGG R01071

2. phosphoribosyl-ATP pyrophosphatase, EC 1.1.1.23, 3.5.4.19, 3.6.1.31
   5-phosphoribosyl-ATP + H2O → 1-(5-phosphoribosyl)-5'-AMP + diphosphate + H+  (cytoplasm)
   Genes: HIS4 [YCL030C]
   KEGG R04035

3. phosphoribosyl-AMP cyclohydrolase, EC 1.1.1.23, 3.5.4.19, 3.6.1.31
   1-(5-phosphoribosyl)-5'-AMP + H2O → 1-(5-phospho-D-ribosyl)-5-[(5-phospho-D-ribosylamino)methylideneamino]imidazole-4-carboxamide  (cytoplasm)
   Genes: HIS4 [YCL030C]
   Evidence: PMID 7049842
   KEGG R04037

4. 1-(5-phosphoribosyl)-5-[(5-phosphoribosylamino)methylideneamino)imidazole-4-carboxamide isomerase, EC 5.3.1.16
   1-(5-phospho-D-ribosyl)-5-[(5-phospho-D-ribosylamino)methylideneamino]imidazole-4-carboxamide → 5-[(5-phospho-1-deoxy-D-ribulos-1-ylamino)methylideneamino]-1-(5-phospho-D-ribosyl)imidazole-4-carboxamide  (cytoplasm)
   Genes: HIS6 [YIL020C]
   KEGG R04640

5. Imidazole-glycerol-3-phosphate synthase, EC 2.4.2.-, 4.1.3.-
   5-[(5-phospho-1-deoxy-D-ribulos-1-ylamino)methylideneamino]-1-(5-phospho-D-ribosyl)imidazole-4-carboxamide + L-glutamine → AICAR + D-erythro-1-(imidazol-4-yl)glycerol 3-phosphate + H+ + L-glutamate  (cytoplasm)
   Genes: HIS7 [YBR248C]
   KEGG R04558

6. imidazoleglycerol-phosphate dehydratase, EC 4.2.1.19
   D-erythro-1-(imidazol-4-yl)glycerol 3-phosphate → 3-(imidazol-4-yl)-2-oxopropyl dihydrogen phosphate + H2O  (cytoplasm)
   Genes: HIS3 [YOR202W]
   KEGG R03457

7. histidinol-phosphate transaminase, EC 2.6.1.9
   3-(imidazol-4-yl)-2-oxopropyl dihydrogen phosphate + L-glutamate → 2-oxoglutarate + L-histidinol phosphate  (cytoplasm)
   Genes: HIS5 [YIL116W]
   KEGG R03243

8. histidinol-phosphatase, EC 3.1.3.15
   H2O + L-histidinol phosphate → L-histidinol + phosphate  (cytoplasm)
   Genes: HIS2 [YFR025C]
   KEGG R03013

9. hnRNP arginine N-methyltransferase, EC 2.1.1.-
   L-histidine + S-adenosyl-L-methionine → H+ + N(pros)-methyl-L-histidine + S-adenosyl-L-homocysteine  (cytoplasm)
   Genes: HMT1 [YBR034C]
   Evidence: PMID 8647869
   KEGG R01159

Genes: HIS6, HIS1, HIS2, HIS5, HMT1, HIS7, HIS3, HIS4